Chloroalkane and chloroalkene degradation in an organism or community that the file does not name
Subsystem of 1496.3130.PATRIC.KEGGprot.bhi (csbl/cdifficile_diet_interactions), a genome-scale metabolic model of an organism or community that the file does not name. It holds 7 reactions and 9 genes.
The model file names no subsystems; reactions are grouped by the subsystem or pathway that their identifiers have in BiGG, VMH, KEGG or MetaCyc, so a group may be only a fragment of its pathway.
The model names genes by KEGG entries, such as metf:CFE53_03355. These are probably homologs, not this organism's own genes.

1. Reduced Ferredoxin:Acetylene Oxidoreductase (Atp-Hydrolysing), EC 1.18.6.1
   Ethyne + H2O + ATP + H+ + Reducedferredoxin <-> Ethylene + ADP + Phosphate + Oxidizedferredoxin  (cytosol)
   Genes: metf:CFE53_03355 or mzi:HWN40_01995

2. cis-3-Chloro-2-propene-1-ol:NAD+ oxidoreductase, EC 1.1.1.1
   cis-3-Chloro-2-propene-1-ol + NAD <-> cis-3-Chloroallyl aldehyde + NADH + H+  (cytosol)
   Genes: pdc:CDIF630_03250 or pfu:PF0075 or pdc:CDIF630_03291 or cdf:CD630_03340 or toc:Toce_0214

3. rxn06890, EC 1.2.1.3
   H2O + cis-3-Chloroallyl aldehyde -> cis-3-Chloroacrylic acid + 3 H+  (cytosol)
   Genes: cdf:CD630_22060

4. rxn03790, EC 1.97.1.8
   PCE + H+ <-> TCE + Cl-  (cytosol)
   Genes: shal:SHALO_1495

5. rxn03792, EC 1.97.1.8
   TCE + H+ <-> cis-1,2-Dichloroethene + Cl-  (cytosol)
   Genes: shal:SHALO_1495

6. rxn03791, EC 1.97.1.8
   H+ + TCE <-> trans-1,2-Dichloroethene + Cl-  (cytosol)
   Genes: shal:SHALO_1495

7. Chloroacetaldehyde:NAD+ oxidoreductase, EC 1.2.1.-, 1.2.1.3
   2-Chloroethanal + H2O + NAD <-> Chloroacetic acid + NADH + 2 H+  (cytosol)
   Genes: cdf:CD630_22060

Genes: metf:CFE53_03355, mzi:HWN40_01995, pdc:CDIF630_03250, pfu:PF0075, pdc:CDIF630_03291, cdf:CD630_03340, toc:Toce_0214, shal:SHALO_1495, cdf:CD630_22060